Valine, leucine and isoleucine biosynthesis in Sphaerochaeta pleomorpha (strain ATCC BAA-1885 / DSM 22778 / Grapes)
Subsystem of Path2Models BMID000000141182, a genome-scale metabolic model of Sphaerochaeta pleomorpha (strain ATCC BAA-1885 / DSM 22778 / Grapes). It holds 23 reactions and 12 genes.
The model assigns no subsystems; reactions are grouped by the KEGG pathway of their KEGG reaction, so a group may be only a fragment of its pathway. Arrows are two-way because the pipeline did not curate directions.

1. R03898, EC 4.2.1.35
   H2O + citraconate(2-) <-> D-erythro-3-methylmalate(2-)  (intracellular)
   Genes: SpiGrapes_1036 or SpiGrapes_1037

2. (2R,3S)-3-methylmalate:NAD+ oxidoreductase, EC 1.1.1.85, 1.1.1.n5
   NADH(2-) + CO(2) + 2-oxobutanoate <-> D-erythro-3-methylmalate(2-) + NAD(+)  (intracellular)
   Genes: SpiGrapes_1035

3. 3-Isopropylmalate:NAD+ oxidoreductase, EC 1.1.1.85
   H(+) + NADH(2-) + (2S)-2-isopropyl-3-oxosuccinate(2-) <-> NAD(+) + (2R,3S)-3-isopropylmalate(2-)  (intracellular)
   Genes: SpiGrapes_1035

4. 3-Isopropylmalate hydro-lyase, EC 4.2.1.33
   (2R,3S)-3-isopropylmalate(2-) <-> 2-isopropylmaleate(2-) + H2O  (intracellular)
   Genes: SpiGrapes_1036 or SpiGrapes_1037

5. 2-Isopropylmalate hydro-lyase, EC 4.2.1.33
   (2S)-2-isopropylmalate(2-) <-> 2-isopropylmaleate(2-) + H2O  (intracellular)
   Genes: SpiGrapes_1036 or SpiGrapes_1037

6. L-leucine:NAD+ oxidoreductase (deaminating), EC 1.4.1.9
   H(+) + NADH(2-) + NH4(+) + 4-methyl-2-oxopentanoate <-> L-leucine zwitterion + H2O + NAD(+)  (intracellular)
   Genes: SpiGrapes_0925 or SpiGrapes_1178

7. L-Leucine:2-oxoglutarate aminotransferase, EC 2.6.1.42, 2.6.1.6, 2.6.1.67
   4-methyl-2-oxopentanoate + L-glutamate <-> L-leucine zwitterion + 2-oxoglutarate  (intracellular)
   Genes: SpiGrapes_0925 or SpiGrapes_1178

8. L-Valine:2-oxoglutarate aminotransferase, EC 2.6.1.42, 2.6.1.6
   3-methyl-2-oxobutanoate + L-glutamate <-> L-valine zwitterion + 2-oxoglutarate  (intracellular)
   Genes: SpiGrapes_0925 or SpiGrapes_1178

9. L-Isoleucine:2-oxoglutarate aminotransferase, EC 2.6.1.42, 2.6.1.67
   2-oxoglutarate + L-isoleucine zwitterion <-> (S)-3-methyl-2-oxovalerate + L-glutamate  (intracellular)
   Genes: SpiGrapes_0925 or SpiGrapes_1178

10. (R)-2,3-Dihydroxy-3-methylpentanoate hydro-lyase, EC 4.2.1.9
   H2O + (S)-3-methyl-2-oxovalerate <-> (2R,3R)-2,3-dihydroxy-3-methylpentanoate  (intracellular)
   Genes: SpiGrapes_1034

11. (R)-2,3-Dihydroxy-3-methylpentanoate:NADP+ oxidoreductase (isomerizing), EC 1.1.1.86
   H(+) + (R)-3-hydroxy-3-methyl-2-oxopentanoate + NADPH <-> (2R,3R)-2,3-dihydroxy-3-methylpentanoate + NADP(+)  (intracellular)
   Genes: SpiGrapes_1040

12. (R)-2,3-Dihydroxy-3-methylbutanoate:NADP+ oxidoreductase (isomerizing), EC 1.1.1.86
   H(+) + 3-hydroxy-3-methyl-2-oxobutanoate + NADPH <-> NADP(+) + 2,3-dihydroxy-3-methylbutanoate  (intracellular)
   Genes: SpiGrapes_1040

13. 2,3-Dihydroxy-3-methylbutanoate hydro-lyase, EC 4.2.1.9
   2,3-dihydroxy-3-methylbutanoate <-> H2O + 3-methyl-2-oxobutanoate  (intracellular)
   Genes: SpiGrapes_1034

14. acetyl-CoA:3-methyl-2-oxobutanoate C-acetyltransferase (thioester-hydrolysing, carboxymethyl-forming), EC 2.3.3.13, 4.1.3.12
   H2O + acetyl-CoA(4-) + 3-methyl-2-oxobutanoate <-> H(+) + CoA + (2S)-2-isopropylmalate(2-)  (intracellular)
   Genes: SpiGrapes_1038 or SpiGrapes_1039

15. L-Valine:pyruvate aminotransferase, EC 2.6.1.66
   3-methyl-2-oxobutanoate + L-alanine zwitterion <-> L-valine zwitterion + pyruvate  (intracellular)
   Genes: SpiGrapes_0925 or SpiGrapes_1178

16. pyruvate:2-oxobutanoate acetaldehydetransferase (decarboxylating), EC 2.2.1.6, 4.1.3.18
   H(+) + 2-oxobutanoate + pyruvate <-> (S)-2-hydroxy-2-ethyl-3-oxobutanoate + CO(2)  (intracellular)
   Genes: SpiGrapes_1033 or SpiGrapes_1041 or SpiGrapes_1710

17. (S)-2-Aceto-2-hydroxybutanoate:NADP+ oxidoreductase (isomerizing), EC 1.1.1.86, 5.4.99.3
   (S)-2-hydroxy-2-ethyl-3-oxobutanoate <-> (R)-3-hydroxy-3-methyl-2-oxopentanoate  (intracellular)
   Genes: SpiGrapes_1040

18. pyruvate:pyruvate acetaldehydetransferase (decarboxylating), EC 2.2.1.6, 4.1.3.18
   H(+) + 2 pyruvate <-> CO(2) + 2-acetyllactate  (intracellular)
   Genes: SpiGrapes_1033 or SpiGrapes_1041 or SpiGrapes_1710

19. 2-Acetolactate methylmutase, EC 1.1.1.86, 5.4.99.3
   3-hydroxy-3-methyl-2-oxobutanoate <-> 2-acetyllactate  (intracellular)
   Genes: SpiGrapes_1040

20. R01652, EC 1.1.1.85
   H(+) + (2S)-2-isopropyl-3-oxosuccinate(2-) <-> CO(2) + 4-methyl-2-oxopentanoate  (intracellular)
   Genes: SpiGrapes_1035

21. L-Valine:NAD+ oxidoreductase(deaminating), EC 1.4.1.23, 1.4.1.9
   H(+) + NADH(2-) + NH4(+) + 3-methyl-2-oxobutanoate <-> L-valine zwitterion + H2O + NAD(+)  (intracellular)
   Genes: SpiGrapes_0925 or SpiGrapes_1178

22. L-Isoleucine:NAD+ oxidoreductase(deaminating), EC 1.4.1.9
   H2O + L-isoleucine zwitterion + NAD(+) <-> H(+) + NADH(2-) + NH4(+) + (S)-3-methyl-2-oxovalerate  (intracellular)
   Genes: SpiGrapes_0925 or SpiGrapes_1178

23. (R)-2-Methylmalate hydro-lyase, EC 4.2.1.35
   H2O + citraconate(2-) <-> D-citramalate(2-)  (intracellular)
   Genes: SpiGrapes_1036 or SpiGrapes_1037

Genes: SpiGrapes_0925, SpiGrapes_1178, SpiGrapes_1036, SpiGrapes_1037, SpiGrapes_1035, SpiGrapes_1040, SpiGrapes_1038, SpiGrapes_1039, SpiGrapes_1034, SpiGrapes_1033, SpiGrapes_1041, SpiGrapes_1710